Pyruvate metabolism in Flavonifractor plautii
Subsystem of KBase model GCF_001688625.1, a genome-scale metabolic model of Flavonifractor plautii. It holds 8 reactions and 10 genes.
The model file names no subsystems; reactions are grouped by the subsystem or pathway that their identifiers have in BiGG, VMH, KEGG or MetaCyc, so a group may be only a fragment of its pathway.

1. oxaloacetate carboxy-lyase (pyruvate-forming), EC 1.1.1.38, 1.1.1.40, 4.1.1.112
   Oxaloacetate + H+ => CO2 + Pyruvate  (cytosol)
   Genes: A4U99_RS07495

2. (S)-Lactate:ferricytochrome-c 2-oxidoreductase, EC 1.1.2.3
   2 Cytochrome c3+ + L-Lactate <=> Pyruvate + 2 H+ + 2 Cytochrome c2+  (cytosol)
   Genes: A4U99_RS11175

3. ATP:pyruvate,phosphate phosphotransferase, EC 2.7.9.1
   ATP + Phosphate + Pyruvate <=> PPi + AMP + Phosphoenolpyruvate + 2 H+  (cytosol)
   Genes: A4U99_RS00815

4. Acetyl-CoA:formate C-acetyltransferase, EC 2.3.1.54
   Acetyl-CoA + Formate <=> CoA + Pyruvate  (cytosol)
   Genes: A4U99_RS00760 or A4U99_RS00765

5. (R)-S-Lactoylglutathione hydrolase, EC 3.1.2.6
   H2O + (R)-S-Lactoylglutathione => GSH + H+ + D-Lactate  (cytosol)
   Genes: A4U99_RS00510 and A4U99_RS17680

6. (R)-S-Lactoylglutathione methylglyoxal-lyase (isomerizing), EC 4.4.1.5
   (R)-S-Lactoylglutathione <=> GSH + 2-Oxopropanal  (cytosol)
   Genes: A4U99_RS02185

7. acetyl-CoA:glyoxylate C-acetyltransferase (thioester-hydrolysing, carboxymethyl-forming), EC 2.3.3.9, 4.1.3.2
   H2O + Acetyl-CoA + Glyoxalate => CoA + H+ + L-Malate  (cytosol)

8. (S)-Malate:NADP+ oxidoreductase(oxaloacetate-decarboxylating), EC 1.1.1.40
   NADP + L-Malate => NADPH + CO2 + Pyruvate  (cytosol)
   Genes: A4U99_RS00655 and A4U99_RS15585